Listeria_monocytogenes_FSL_R2_561 (opencobra/cobratoolbox): Vitamin B12 metabolism
Organism: Listeria monocytogenes
33 reactions and 22 genes.

1. Cobinamide adenyltransferase, EC 2.5.1.17
   H+ + ATP + Cobinamide <-> Adenosyl cobinamide + triphosphate(5-)  (cytosol)
   Genes: 393126.8.peg.1222 or 393126.8.peg.1176

2. Adenosyl cobinamide kinase, EC 2.7.1.156
   ATP + Adenosyl cobinamide -> H+ + Adenosyl cobinamide phosphate + ADP  (cytosol)
   Genes: 393126.8.peg.1159

3. Adenosyl cobinamide phosphate guanyltransferase, EC 2.7.7.62
   H+ + Adenosyl cobinamide phosphate + GTP -> Diphosphate + Adenosine-GDP-cobinamide  (cytosol)
   Genes: 393126.8.peg.1159

4. Adenosylcobalamin 5-phosphate synthase, EC 2.7.8.26
   Adenosine-GDP-cobinamide + N1-(alpha-D-ribosyl)-5,6-dimethylbenzimidazole -> H+ + Adenosylcobalamin + GMP  (cytosol)
   Genes: 393126.8.peg.1160

5. cob(I)alamin adenosyltransferase, EC 2.5.1.17
   H+ + ATP + Cob(I)alamin <-> triphosphate(5-) + Adenosylcobalamin  (cytosol)
   Genes: 393126.8.peg.1222 or 393126.8.peg.1176

6. Adenosyl cobinamide kinase (GTP)
   GTP + Adenosyl cobinamide -> H+ + Adenosyl cobinamide phosphate + GDP  (cytosol)
   Genes: 393126.8.peg.1159

7. NADH cobIIalamin oxidoreductase
   H+ + NAD+ + 2 Cob(I)alamin <-> NADH + 2 Cob(II)alamin  (cytosol)
   Genes: 393126.8.peg.1154

8. cob(I)yrinic acid a,c-diamide adenosyltransferase, EC 2.5.1.17
   H+ + ATP + Cob(I)yrinate a,c diamide -> Adenosyl cobyrinate diamide + triphosphate(5-)  (cytosol)
   Genes: 393126.8.peg.1222 or 393126.8.peg.1176

9. adenosylcobyric acid synthase (glutamine-hydrolysing), EC 6.3.5.10
   4 H2O + 4 ATP + 4 L-glutamine + Adenosyl cobyrinate diamide -> 4 H+ + 4 phosphate + 4 L-glutamate(1-) + 4 ADP + adenosyl-cobyric acid  (cytosol)
   Genes: 393126.8.peg.1221

10. adenosylcobinamide-phosphate synthase, EC 6.3.1.10
   ATP + adenosyl-cobyric acid + 1-Aminopropan-2-ol -> H+ + phosphate + ADP + Adenosyl cobinamide  (cytosol)
   Genes: 393126.8.peg.1205

11. adenosylcobinamide-phosphate synthase, EC 6.3.1.10
   ATP + adenosyl-cobyric acid + D-1-Aminopropan-2-ol O-phosphate -> H+ + phosphate + Adenosyl cobinamide phosphate + ADP  (cytosol)
   Genes: 393126.8.peg.1205

12. L threonine kinase, EC 2.7.1.177
   ATP + L-threonine -> H+ + ADP + L-Threonine O-3-phosphate  (cytosol)
   Genes: 393126.8.peg.1182

13. threonine-phosphate decarboxylase
   H+ + L-Threonine O-3-phosphate -> CO2 + D-1-Aminopropan-2-ol O-phosphate  (cytosol)
   Genes: 393126.8.peg.1181

14. precorrin-3B C17-methyltransferase, EC 2.1.1.131
   S-Adenosyl-L-methionine + Precorrin 3B -> 3 H+ + S-Adenosyl-L-homocysteine + Precorrin 4  (cytosol)
   Genes: 393126.8.peg.1212

15. precorrin-4 C11-methyltransferase, EC 2.1.1.133
   S-Adenosyl-L-methionine + Precorrin 4 -> H+ + S-Adenosyl-L-homocysteine + Precorrin 5  (cytosol)
   Genes: 393126.8.peg.1210

16. precorrin-6A reductase, EC 1.3.1.54
   H+ + NADPH + Precorrin 6A -> NADP+ + Precorrin 6B  (cytosol)
   Genes: 393126.8.peg.1213

17. precorrin-6Y C5,15-methyltransferase (decarboxylating), EC 2.1.1.132
   2 S-Adenosyl-L-methionine + Precorrin 6B -> 2 H+ + CO2 + 2 S-Adenosyl-L-homocysteine + Precorrin 8  (cytosol)
   Genes: 393126.8.peg.1208 or 393126.8.peg.1209

18. precorrin-8X methylmutase, EC 5.4.99.61
   H+ + Precorrin 8 -> Hydrogenobyrinate  (cytosol)
   Genes: 393126.8.peg.1206

19. Hydrogenobyrinate  <=> Hydrogenobyrinate a,c diamide
   H2O + 2 ATP + 2 L-glutamine + Hydrogenobyrinate -> H+ + Diphosphate + 2 L-glutamate(1-) + 2 ADP + Hydrogenobyrinate a,c diamide  (cytosol)
   Genes: 393126.8.peg.1204

20. alpha-ribazole 5-phosphate phosphatase, EC 3.1.3.73
   H2O + N1-(5-Phospho-alpha-D-ribosyl)-5,6-dimethylbenzimidazole -> phosphate + N1-(alpha-D-ribosyl)-5,6-dimethylbenzimidazole  (cytosol)
   Genes: 393126.8.peg.1161

21. uroporphyrinogen methyltransferase, EC 2.1.1.107
   2 S-Adenosyl-L-methionine + Uroporphyrinogen III -> H+ + 2 S-Adenosyl-L-homocysteine + dihydrosirohydrochlorin  (cytosol)
   Genes: 393126.8.peg.1214

22. precorrin-2 C20-methyltransferase, EC 2.1.1.130
   S-Adenosyl-L-methionine + dihydrosirohydrochlorin -> H+ + S-Adenosyl-L-homocysteine + Precorrin 3 A  (cytosol)
   Genes: 393126.8.peg.1216

23. sirohydrochlorin dehydrogenase (NAD), EC 1.3.1.76
   NAD+ + dihydrosirohydrochlorin -> H+ + NADH + sirohydrochlorin  (cytosol)
   Genes: 393126.8.peg.1214 or 393126.8.peg.1153

24. sirohydrochlorin cobaltochelatase, irreversible
   Co2+ + sirohydrochlorin -> H+ + cobalt-precorrin 2  (cytosol)
   Genes: 393126.8.peg.1215

25. precorrin-2 C20-methyltransferase, EC 2.1.1.151
   S-Adenosyl-L-methionine + cobalt-precorrin 2 -> H+ + S-Adenosyl-L-homocysteine + cobalt-precorrin 3  (cytosol)
   Genes: 393126.8.peg.1216

26. precorrin-3B C17-methyltransferase, EC 2.1.1.131
   S-Adenosyl-L-methionine + cobalt-precorrin 3 -> S-Adenosyl-L-homocysteine + cobalt-precorrin 4  (cytosol)
   Genes: 393126.8.peg.1212

27. precorrin-4 C11-methyltransferase, EC 2.1.1.133
   S-Adenosyl-L-methionine + cobalt-precorrin 4 -> H+ + S-Adenosyl-L-homocysteine + cobalt-precorrin 5  (cytosol)
   Genes: 393126.8.peg.1210

28. precorrin-5 C1-methyltransferase, EC 2.1.1.-
   H2O + S-Adenosyl-L-methionine + cobalt-precorrin 5 -> H+ + S-Adenosyl-L-homocysteine + acetaldehyde + cobalt-precorrin 6  (cytosol)
   Genes: 393126.8.peg.1211

29. precorrin-6A reductase, EC 1.3.1.54
   H+ + NADPH + cobalt-precorrin 6 -> NADP+ + cobalt-dihydro-precorrin 6  (cytosol)
   Genes: 393126.8.peg.1213

30. precorrin-6Y C5,15-methyltransferase (decarboxylating), EC 2.1.1.132
   2 S-Adenosyl-L-methionine + cobalt-dihydro-precorrin 6 -> H+ + CO2 + 2 S-Adenosyl-L-homocysteine + cobalt-precorrin 8  (cytosol)
   Genes: 393126.8.peg.1209

31. precorrin-8X methylmutase, EC 5.4.99.60
   cobalt-precorrin 8 <-> Cobyrinate  (cytosol)
   Genes: 393126.8.peg.1206

32. Cob(II)yrinate a,c-diamide synthase (glutamine-hydrolysing)
   H2O + 2 ATP + 2 L-glutamine + Cobyrinate -> H+ + Diphosphate + 2 L-glutamate(1-) + 2 ADP + Cob(II)yrinate a,c diamide  (cytosol)
   Genes: 393126.8.peg.1204

33. sirohydrochlorin ferrochelatase, EC 4.99.1.4
   Fe2+ + sirohydrochlorin -> 3 H+ + Siroheme  (cytosol)